Cardiolipin Biosynthesis CL(15:0/a-15:0/24:0/24:0) (SMP0662954)

Organism: Rattus norvegicus
Category: Metabolite Pathway / Metabolic
Propagated by homology from SMP0222440

Summary
Cardiolipin (CL) is an important component of the inner mitochondrial membrane where it constitutes about 20% of the total lipid composition. It is essential for the optimal function of numerous enzymes that are involved in mitochondrial energy metabolism (Wikipedia). Cardiolipin biosynthesis occurs mainly in the mitochondria, but there also exists an alternative synthesis route for CDP-diacylglycerol that takes place in the endoplasmic reticulum. This second route may supplement this pathway. All membrane-localized enzymes are coloured dark green in the image. First, dihydroxyacetone phosphate (or glycerone phosphate) from glycolysis is used by the cytosolic enzyme glycerol-3-phosphate dehydrogenase [NAD(+)] to synthesize sn-glycerol 3-phosphate. Second, the mitochondrial outer membrane enzyme glycerol-3-phosphate acyltransferase esterifies an acyl-group to the sn-1 position of sn-glycerol 3-phosphate to form 1-acyl-sn-glycerol 3-phosphate (lysophosphatidic acid or LPA). Third, the enzyme 1-acyl-sn-glycerol-3-phosphate acyltransferase converts LPA into phosphatidic acid (PA or 1,2-diacyl-sn-glycerol 3-phosphate) by esterifying an acyl-group to the sn-2 position of the glycerol backbone. PA is then transferred to the inner mitochondrial membrane to continue cardiolipin synthesis. Fourth, magnesium-dependent phosphatidate cytidylyltransferase catalyzes the conversion of PA into CDP-diacylglycerol. Fifth, CDP-diacylglycerol--glycerol-3-phosphate 3-phosphatidyltransferase synthesizes phosphatidylglycerophosphate (PGP). Sixth, phosphatidylglycerophosphatase and protein-tyrosine phosphatase dephosphorylates PGP to form phosphatidylglycerol (PG). Last, cardiolipin synthase catalyzes the synthesis of cardiolipin by transferring a phosphatidyl group from a second CDP-diacylglycerol to PG. It requires a divalent metal cation cofactor.

References
PMID 15057822, PMID 22673903, PMID 15489334, PMID 15632090